Lactobacillus plantarum strain Nizo2494 (Tjmoutinho/Lactobacillus): Primary bile acid biosynthesis
Organism: Lactiplantibacillus plantarum
6 reactions and 5 genes.
The model file names no subsystems; reactions are grouped by the subsystem or pathway that their identifiers have in BiGG, VMH, KEGG or MetaCyc, so a group may be only a fragment of its pathway.

1. chenodeoxycholoyltaurine amidohydrolase (rxn02796_c), EC 3.5.1.24, 3.5.1.74
   H2O + Taurochenodeoxycholate <=> Taurine + Chenodiol  (cytosol)
   Genes: 1590_._205_._peg_._2287

2. Taurocholate amidohydrolase (rxn02015_c), EC 3.5.1.24
   H2O + Taurocholate <=> Taurine + Cholate  (cytosol)
   Genes: 1590_._205_._peg_._2287

3. Glycocholate amidohydrolase (rxn04068_c), EC 3.5.1.24
   H2O + Glycocholate <=> Glycine + Cholate  (cytosol)
   Genes: 1590_._205_._peg_._2287

4. Glycochenodeoxycholate amidohydrolase (rxn02795_c), EC 3.5.1.24
   H2O + Glycochenodeoxycholate <=> Glycine + Chenodiol  (cytosol)
   Genes: 1590_._205_._peg_._2287

5. 3alpha,7alpha,12alpha-trihydroxy-5beta-cholanoyl-CoA:propanoyl-CoA C-acyltransferase (rxn02639_c), EC 2.3.1.176
   Propionyl-CoA + Choloyl-CoA <=> CoA + 3alpha,7alpha,12alpha-Trihydroxy-5beta-24-oxocholestanoyl-CoA  (cytosol)
   Genes: 1590_._205_._peg_._2019 or 1590_._205_._peg_._2330 or 1590_._205_._peg_._2440 or 1590_._205_._peg_._3257

6. Propanoyl-CoA:acetyl-CoA C-acyltransferase (rxn14138_c), EC 2.3.1.176
   Propionyl-CoA + Chenodeoxycholoyl-CoA <=> CoA + 3alpha,7alpha-Dihydroxy-5beta-24-oxocholestanoyl-CoA  (cytosol)
   Genes: 1590_._205_._peg_._2019 or 1590_._205_._peg_._2330 or 1590_._205_._peg_._2440 or 1590_._205_._peg_._3257